Histidine metabolism in Lactobacillus delbrueckii subsp. lactis
Subsystem of Lactobacillus delbrueckii subsp. lactis strain KCTC 3034 (Tjmoutinho/Lactobacillus), a genome-scale metabolic model of Lactobacillus delbrueckii subsp. lactis. It holds 6 reactions and 7 genes.
The model file names no subsystems; reactions are grouped by the subsystem or pathway that their identifiers have in BiGG, VMH, KEGG or MetaCyc, so a group may be only a fragment of its pathway.

reaction | equation | compartment | EC | gene rule | PMID
rxn02353_c: beta-Alanyl-N(pai)-methyl-L-histidine hydrolase | H2O + Anserine <=> beta-Alanine + 1-Methylhistidine | cytosol | 3.4.13.20, 3.4.13.5 | 29397_._17_._peg_._2040 or 29397_._17_._peg_._2146 | -
rxn00376_c: N-Formyl-L-aspartate amidohydrolase | H2O + N-Formyl-L-aspartate <=> L-Aspartate + Formate | cytosol | 3.5.1.15, 3.5.1.8 | 29397_._17_._peg_._786 | -
rxn01639_c: N-Formimino-L-glutamate formiminohydrolase | L-Glutamate + Formamide => H2O + N-Formimino-L-glutamate | cytosol | 3.5.3.8 | 29397_._17_._peg_._1949 | -
rxn01641_c: 5-Formiminotetrahydrofolate:L-glutamate N-formiminotransferase | L-Glutamate + 5-Formiminotetrahydrofolate <=> Tetrahydrofolate + N-Formimino-L-glutamate | cytosol | 2.1.2.5 | 29397_._17_._peg_._1925 | -
rxn00866_c: L-histidine carboxy-lyase (histamine-forming) | H+ + L-Histidine <=> CO2 + Histamine | cytosol | 4.1.1.22, 4.1.1.28 | 29397_._17_._peg_._992 | -
rxn02473_c: D-erythro-1-(Imidazol-4-yl)glycerol 3-phosphate hydro-lyase | D-erythro-imidazol-glycerol-phosphate => H2O + imidazole acetol-phosphate | cytosol | 4.2.1.19 | 29397_._17_._peg_._1787 | -